One subsystem of Escherichia_albertii_Metacyc (JunGeng/Microbiota-D3), a genome-scale metabolic model of Escherichia albertii: 4 reactions and 4 genes.

reaction | equation | compartment | EC | gene rule | PMID
GTP cyclohydrolase II | GTP + 3 H2O => 2,5-diamino-6-(5-phospho-D-ribosylamino)pyrimidin-4(3H)-one + formate + diphosphate + 2 H+ | system | 3.5.4.25 | ribA | -
diaminohydroxyphosphoribosylaminopyrimidine deaminase | 2,5-diamino-6-(5-phospho-D-ribosylamino)pyrimidin-4(3H)-one + H+ + H2O => ammonium + 5-amino-6-(5-phospho-D-ribosylamino)uracil | system | 3.5.4.26 | WP_113622893.1 | -
5-amino-6-(5-phosphoribosylamino)uracil reductase | 5-amino-6-(5-phospho-D-ribosylamino)uracil + NADPH + H+ => 5-amino-6-(5-phospho-D-ribitylamino)uracil + NADP+ | system | 1.1.1.193 | WP_113622893.1 | -
5-amino-6-(5-phospho-D-ribitylamino)uracil phosphatase | 5-amino-6-(5-phospho-D-ribitylamino)uracil + H2O => 5-amino-6-(D-ribitylamino)uracil + phosphate | system | 3.1.3.104 | WP_001213595.1 or WP_113622830.1 | -

Genes: ribA, WP_001213595.1, WP_113622830.1, WP_113622893.1

Subsystem: toxoflavin biosynthesis